AGORA2 Salmonella enterica subsp enterica serovar Montevideo str 80959 06: Cell wall biosynthesis
Organism: Salmonella enterica subsp enterica serovar Montevideo str 80959 06
35 reactions and 22 genes.

1. Ethanolamine ammonia-lyase (ETHAAL), EC 4.3.1.7
   Ethanolamine -> Acetaldehyde + Ammonium  (cytosol)
   Genes: SEEM906_RS28080 or SEEM906_RS28085

2. glucosamine-1-phosphate N-acetyltransferase (G1PACT), EC 2.3.1.157
   Acetyl-CoA + D-Glucosamine 1-phosphate -> N-Acetyl-D-glucosamine 1-phosphate + CoA + H+  (cytosol)
   Genes: 763922.3.1400_5_4.peg

3. glutamine synthetase (uaaAgld) (GLNSP1), EC 6.3.1.2
   ATP + Ammonium + Undecaprenyl-diphospho-N-acetylmuramoyl-(N-acetylglucosamine)-L-alanyl-D-glutamyl-L-lysyl-D-alanyl-D-alanine -> ADP + H+ + phosphate + Undecaprenyl-diphospho-N-acetylmuramoyl-(N-acetylglucosamine)-L-alanyl-D-glutaminyl-L-lysyl-D-alanyl-D-alanine  (cytosol)
   Genes: SEEM906_RS37460

4. Hexadecanoyl(palmitoyl)-glycerol-3-phosphate O-acyltransferase (HDG3PACT)
   Glycerol 3-phosphate + fa6coa,Iso-C16:0 CoA Isohexadecanoyl-CoA <-> 1-hexadecanoyl-sn-glycerol 3-phosphate + CoA  (cytosol)
   Genes: SEEM906_RS28905 or (SEEM906_RS26425 and SEEM906_RS23465)

5. phosphoglucosamine mutase (PGAMT), EC 5.4.2.10
   D-Glucosamine 1-phosphate <-> D-Glucosamine 6-phosphate  (cytosol)
   Genes: 763922.3.763_3.peg

6. Stearoyl-glycerol-3-phosphate O-acyltransferase (SGAT)
   Glycerol 3-phosphate + Stearoyl-CoA (n-C18:0CoA) -> 1-octadecanoyl-sn-glycerol 3-phosphate + CoA  (cytosol)
   Genes: SEEM906_RS28905 or (SEEM906_RS23465 and SEEM906_RS26425)

7. Tetradecanoyl-CoA(myristoyl)-glycerol-3-phosphate O-acyltransferase (TDG3PACT)
   Glycerol 3-phosphate + Tetradecanoyl-CoA (n-C14:0CoA) <-> 1-tetradecanoyl-sn-glycerol 3-phosphate + CoA  (cytosol)
   Genes: SEEM906_RS28905 or (SEEM906_RS23465 and SEEM906_RS26425)

8. dTDP-4-amino-4,6-dideoxy-D-glucose transaminase (TDPAGTA), EC 2.6.1.59
   dTDP-4-dehydro-6-deoxy-alpha-D-glucose(2-) + L-glutamate -> 2-Oxoglutarate + dTDP-4-amino-4,6-dideoxy-D-galactose  (cytosol)
   Genes: SEEM906_RS44755

9. dTDP-4-amino-4,6-dideoxy-D-glucose acetyltransferase (TDPADGAT), EC 2.3.1.210
   Acetyl-CoA + dTDP-4-amino-4,6-dideoxy-D-galactose -> CoA + dTDP-4-acetamido-4,6-dideoxy-D-galactose + H+  (cytosol)
   Genes: SEEM906_RS44760

10. DTDP-4-Dehydrorhamnose 3, 5-Epimerase (TDPDRE), EC 5.1.3.13
   dTDP-4-dehydro-6-deoxy-alpha-D-glucose(2-) -> dTDP-4-dehydro-6-deoxy-L-mannose(2-)  (cytosol)

11. myristoyl-lipoteichoic acid synthesis (n=24), linked, N-acetylglucosamine substituted (TECA5S140), EC 2.7.8.-
   Myristoyllipoteichoic acid (n=24), linked, unsubstituted + 24 UDP-N-acetyl-alpha-D-glucosamine(2-) <-> 24 H+ + Myristoyllipoteichoic acid (n=24), linked, N-acetyl-D-glucosamine + 24 UDP  (cytosol)
   Genes: SEEM906_RS44790

12. palmitoyl-lipoteichoic acid synthesis (n=24), linked, N-acetylglucosamine substituted (TECA5S160), EC 2.7.8.-
   Palmitoyllipoteichoic acid (n=24), linked, unsubstituted + 24 UDP-N-acetyl-alpha-D-glucosamine(2-) <-> 24 H+ + Palmitoyllipoteichoic acid (n=24), linked, N-acetyl-D-glucosamine + 24 UDP  (cytosol)
   Genes: SEEM906_RS44790

13. stearoyl-lipoteichoic acid synthesis (n=24), linked, N-acetylglucosamine substituted (TECA5S180), EC 2.7.8.-
   Stearoyllipoteichoic acid (n=24), linked, unsubstituted + 24 UDP-N-acetyl-alpha-D-glucosamine(2-) <-> 24 H+ + Stearoyllipoteichoic acid (n=24), linked, N-acetyl-D-glucosamine + 24 UDP  (cytosol)
   Genes: SEEM906_RS44790

14. anteisopentadecanoyl-lipoteichoic acid synthesis (n=24), linked, N-acetylglucosamine substituted (TECA5SAI15), EC 2.7.8.-
   Anteisopentadecanoyllipoteichoic acid (n=24), linked, unsubstituted + 24 UDP-N-acetyl-alpha-D-glucosamine(2-) <-> Anteisopentadecanoyllipoteichoic acid (n=24), linked, N-acetyl-D-glucosamine + 24 H+ + 24 UDP  (cytosol)
   Genes: SEEM906_RS44790

15. anteisoheptadecanoyl-lipoteichoic acid synthesis (n=24), linked, N-acetylglucosamine substituted (TECA5SAI17), EC 2.7.8.-
   Anteisoheptadecanoyllipoteichoic acid (n=24), linked, unsubstituted + 24 UDP-N-acetyl-alpha-D-glucosamine(2-) <-> Anteisoheptadecanoyllipoteichoic acid (n=24), linked, N-acetyl-D-glucosamine + 24 H+ + 24 UDP  (cytosol)
   Genes: SEEM906_RS44790

16. isotetradecanoyl-lipoteichoic acid synthesis (n=24), linked, N-acetylglucosamine substituted (TECA5SI14), EC 2.7.8.-
   Isotetradecanoyllipoteichoic acid (n=24), linked, unsubstituted + 24 UDP-N-acetyl-alpha-D-glucosamine(2-) <-> 24 H+ + Isotetradecanoyllipoteichoic acid (n=24), linked, N-acetyl-D-glucosamine + 24 UDP  (cytosol)
   Genes: SEEM906_RS44790

17. isopentadecanoyl-lipoteichoic acid synthesis (n=24), linked, N-acetylglucosamine substituted (TECA5SI15), EC 2.7.8.-
   Isopentadecanoyllipoteichoic acid (n=24), linked, unsubstituted + 24 UDP-N-acetyl-alpha-D-glucosamine(2-) <-> 24 H+ + Isopentadecanoyllipoteichoic acid (n=24), linked, N-acetyl-D-glucosamine + 24 UDP  (cytosol)
   Genes: SEEM906_RS44790

18. isohexadecanoyl-lipoteichoic acid synthesis (n=24), linked, N-acetylglucosamine substituted (TECA5SI16), EC 2.7.8.-
   Isohexadecanoyllipoteichoic acid (n=24), linked, unsubstituted + 24 UDP-N-acetyl-alpha-D-glucosamine(2-) <-> 24 H+ + Isohexadecanoyllipoteichoic acid (n=24), linked, N-acetyl-D-glucosamine + 24 UDP  (cytosol)
   Genes: SEEM906_RS44790

19. isoheptadecanoyl-lipoteichoic acid synthesis (n=24), linked, N-acetylglucosamine substituted (TECA5SI17), EC 2.7.8.-
   Isoheptadecanoyllipoteichoic acid (n=24), linked, unsubstituted + 24 UDP-N-acetyl-alpha-D-glucosamine(2-) <-> 24 H+ + Isoheptadecanoyllipoteichoic acid (n=24), linked, N-acetyl-D-glucosamine + 24 UDP  (cytosol)
   Genes: SEEM906_RS44790

20. UDP-N-acetylenolpyruvoylglucosamine reductase (UAPGR), EC 1.1.1.158
   H+ + NADPH + UDP-N-acetyl-3-O-(1-carboxyvinyl)-D-glucosamine -> NADP+ + UDP-N-acetylmuramate  (cytosol)
   Genes: SEEM906_RS26390

21. UDP-N-acetylmuramoyl-L-alanine synthetase (UAMAS), EC 6.3.2.8
   L-alanine + ATP + UDP-N-acetylmuramate -> ADP + H+ + phosphate + UDP-N-acetylmuramoyl-L-alanine  (cytosol)
   Genes: SEEM906_RS33845

22. UDP-N-acetylmuramoyl-L-alanyl-D-glutamate synthetase (UAMAGS), EC 6.3.2.9
   ATP + D-Glutamate + UDP-N-acetylmuramoyl-L-alanine -> ADP + H+ + phosphate + UDP-N-acetylmuramoyl-L-alanyl-D-glutamate  (cytosol)
   Genes: SEEM906_RS33830

23. UDP-N-acetylmuramoyl-L-alanyl-D-glutamyl-meso-2,6-diaminopimelate synthetase (UAAGDS), EC 6.3.2.13
   meso-2,6-Diaminoheptanedioate + ATP + UDP-N-acetylmuramoyl-L-alanyl-D-glutamate -> ADP + H+ + phosphate + UDP-N-acetylmuramoyl-L-alanyl-D-gamma-glutamyl-meso-2,6-diaminopimelate  (cytosol)
   Genes: SEEM906_RS33815

24. UDP-N-acetylmuramoyl-L-alanyl-D-glutamyl-meso-2,6-diaminopimeloyl-D-alanyl-D-alanine synthetase (UGMDDS), EC 6.3.2.15
   D-Alanyl-D-alanine + ATP + UDP-N-acetylmuramoyl-L-alanyl-D-gamma-glutamyl-meso-2,6-diaminopimelate -> ADP + H+ + phosphate + UDP-N-acetylmuramoyl-L-alanyl-D-glutamyl-meso-2,6-diaminopimeloyl-D-alanyl-D-alanine  (cytosol)

25. phospho-N-acetylmuramoyl-pentapeptide-transferase (meso-2,6-diaminopimelate) (PAPPT3), EC 2.7.8.13
   Undecaprenyl phosphate + UDP-N-acetylmuramoyl-L-alanyl-D-glutamyl-meso-2,6-diaminopimeloyl-D-alanyl-D-alanine -> Undecaprenyl-diphospho-N-acetylmuramoyl-L-alanyl-D-glutamyl-meso-2,6-diaminopimeloyl-D-alanyl-D-alanine + UMP  (cytosol)
   Genes: SEEM906_RS33825

26. UDP-N-acetylglucosamine-N-acetylmuramyl-(pentapeptide)pyrophosphoryl-undecaprenol N-acetylglucosamine transferase (UAGPT3), EC 2.4.1.227
   UDP-N-acetyl-alpha-D-glucosamine(2-) + Undecaprenyl-diphospho-N-acetylmuramoyl-L-alanyl-D-glutamyl-meso-2,6-diaminopimeloyl-D-alanyl-D-alanine -> H+ + Undecaprenyl-diphospho-N-acetylmuramoyl-(N-acetylglucosamine)-L-ala-D-glu-meso-2,6-diaminopimeloyl-D-ala-D-ala + UDP  (cytosol)
   Genes: SEEM906_RS33840

27. glutamine synthetase (uaagmda) (GLNSP3), EC 6.3.1.2
   ATP + Ammonium + Undecaprenyl-diphospho-N-acetylmuramoyl-(N-acetylglucosamine)-L-ala-D-glu-meso-2,6-diaminopimeloyl-D-ala-D-ala -> ADP + H+ + phosphate + Undecaprenyl-diphospho-N-acetylmuramoyl-(N-acetylglucosamine)-L-alanyl-D-glutaminyl-meso-2,6-diaminopimeloyl-D-alanyl-D-alanine  (cytosol)
   Genes: SEEM906_RS37460

28. Peptidoglycan subunit synthesis (PEPGLY)
   Peptidoglycan polymer (n-1 subunits) + H+ + Undecaprenyl-diphospho-N-acetylmuramoyl-(N-acetylglucosamine)-L-ala-D-glu-meso-2,6-diaminopimeloyl-D-ala-D-ala -> Peptidoglycan polymer (n subunits) + CO2 + Undecaprenyl diphosphate  (cytosol)
   Genes: SEEM906_RS29845 or SEEM906_RS34180

29. undecaprenyl-diphosphatase (UDCPDP), EC 3.6.1.27
   H2O + Undecaprenyl diphosphate -> H+ + phosphate + Undecaprenyl phosphate  (cytosol)
   Genes: SEEM906_RS23475

30. UDP-N-acetylglucosamine:undecaprenylphosphate N-acetylglucosamine -1-phosphate transferase (ACGAMT), EC 2.7.8.33
   UDP-N-acetyl-alpha-D-glucosamine(2-) + Undecaprenyl phosphate -> UMP + Undecaprenyl diphospho N-acetyl-glucosamine  (cytosol)
   Genes: SEEM906_RS44790

31. phospho-N-acetylmuramoyl-pentapeptide-transferase (gamma-glutamate) (PAPPT2), EC 2.7.8.13
   UDP-N-acetylmuramoyl-L-alanyl-gamma-D-glutamyl-L-lysyl-D-alanyl-D-alanine + Undecaprenyl phosphate -> Undecaprenyl-diphospho-N-acetylmuramoyl-L-alanyl-gamma-D-glutamyl-L-lysyl-D-alanyl-D-alanine + UMP  (cytosol)
   Genes: SEEM906_RS33825

32. UDP-N-acetylglucosamine-N-acetylmuramyl-(pentapeptide)pyrophosphoryl-undecaprenol N-acetylglucosamine transferase (UAGPT2), EC 2.4.1.227
   Undecaprenyl-diphospho-N-acetylmuramoyl-L-alanyl-gamma-D-glutamyl-L-lysyl-D-alanyl-D-alanine + UDP-N-acetyl-alpha-D-glucosamine(2-) -> H+ + Undecaprenyl-diphospho-N-acetylmuramoyl-(N-acetylglucosamine)-L-alanyl-gamma-D-glutamyl-L-lysyl-D-alanyl-D-alanine + UDP  (cytosol)
   Genes: SEEM906_RS33840

33. glutamine synthetase (uaaGgla) (GLNSP2), EC 6.3.1.2
   ATP + Ammonium + Undecaprenyl-diphospho-N-acetylmuramoyl-(N-acetylglucosamine)-L-alanyl-gamma-D-glutamyl-L-lysyl-D-alanyl-D-alanine -> ADP + H+ + phosphate + Undecaprenyl-diphospho-N-acetylmuramoyl-(N-acetylglucosamine)-L-alanyl-D-isoglutaminyl-L-lysyl-D-alanyl-D-alanine  (cytosol)
   Genes: SEEM906_RS37460

34. Undecaprenyl diphosphate synthase (UDCPDPS), EC 2.5.1.31
   Farnesyl diphosphate + 8 Isopentenyl diphosphate -> 8 Diphosphate + Undecaprenyl diphosphate  (cytosol)
   Genes: SEEM906_RS34305

35. URFGTT, EC 2.1.1.-
   2-Octaprenyl-6-methoxy-1,4-benzoquinone + S-Adenosyl-L-methionine -> 2-Octaprenyl-3-methyl-6-methoxy-1,4-benzoquinone + S-Adenosyl-L-homocysteine + H+  (cytosol)
   Genes: 763922.3.4475_13.peg

Genes: SEEM906_RS44790, SEEM906_RS28080, SEEM906_RS28085, 763922.3.1400_5_4.peg, SEEM906_RS37460, SEEM906_RS28905, SEEM906_RS26425, SEEM906_RS23465, SEEM906_RS33825, SEEM906_RS29845, SEEM906_RS34180, 763922.3.763_3.peg, SEEM906_RS44760, SEEM906_RS44755, SEEM906_RS33815, SEEM906_RS33840, SEEM906_RS33830, SEEM906_RS33845, SEEM906_RS26390, SEEM906_RS23475, SEEM906_RS34305, 763922.3.4475_13.peg